Sulfur metabolism in Acaryochloris marina MBIC11017
Subsystem of KBase model GCF_000018105.1, a genome-scale metabolic model of Acaryochloris marina MBIC11017. It holds 3 reactions and 2 genes.
The model file names no subsystems; reactions are grouped by the subsystem or pathway that their identifiers have in BiGG, VMH, KEGG or MetaCyc, so a group may be only a fragment of its pathway.

reaction | equation | compartment | EC | gene rule | PMID
AMP,sulfite:thioredoxin-disulfide oxidoreductase(adenosine-5'-phosphosulfate-forming) | APS + trdrd -> AMP + H+ + Sulfite + trdox | cytosol | 1.8.4.10 | AM1_RS03890 and AM1_RS01515 | -
adenosine 3',5'-bisphosphate,sulfite:oxidized-thioredoxin oxidoreductase (3'-phosphoadenosine-5'-phosphosulfate -forming) | 3-phosphoadenylylsulfate + trdrd -> Adenosine 3-5-bisphosphate + H+ + Sulfite + trdox | cytosol | 1.8.4.8 | AM1_RS03890 and AM1_RS01515 | -
L-homocysteine hydrogen-sulfide-lyase (deaminating; 2-oxobutanoate-forming) | NH3 + H+ + 2-Oxobutyrate + H2S -> H2O + Homocysteine | cytosol | 4.4.1.2 | - | -

Genes: AM1_RS03890, AM1_RS01515